Galactose Metabolism (SMP0412545)

Organism: Escherichia coli HS
Category: Metabolite Pathway / Metabolic

Summary:
Galactose can be synthesized through two pathways: melibiose degradation involving an alpha galactosidase and lactose degradation involving a beta galactosidase. Melibiose is first transported inside the cell through the melibiose:Li+/Na+/H+ symporter. Once inside the cell, melibiose is degraded through alpha galactosidase into an alpha-D-galactose and a beta-D-glucose. The beta-D-glucose is phosphorylated by a glucokinase to produce a beta-D-glucose-6-phosphate which can spontaneously be turned into a alpha D glucose 6 phosphate. This alpha D-glucose-6-phosphate is metabolized into a glucose -1-phosphate through a phosphoglucomutase-1. The glucose -1-phosphate is transformed into a uridine diphosphate glucose through UTP--glucose-1-phosphate uridylyltransferase. The product, uridine diphosphate glucose, can undergo a reversible reaction in which it can be turned into uridine diphosphategalactose through an UDP-glucose 4-epimerase. Galactose can also be produced by lactose degradation involving a lactose permease to uptake lactose from the environment and a beta-galactosidase to turn lactose into Beta-D-galactose. Beta-D-galactose can also be uptaken from the environment through a galactose proton symporter. Galactose is degraded through the following process: Beta-D-galactose is introduced into the cytoplasm through a galactose proton symporter, or it can be synthesized from an alpha lactose that is introduced into the cytoplasm through a lactose permease. Alpha lactose interacts with water through a beta-galactosidase resulting in a beta-D-glucose and beta-D-galactose. Beta-D-galactose is isomerized into D-galactose. D-Galactose undergoes phosphorylation through a galactokinase, hence producing galactose 1 phosphate. On the other side of the pathway, a gluose-1-phosphate (product of the interaction of alpha-D-glucose 6-phosphate with a phosphoglucomutase resulting in a alpha-D-glucose-1-phosphate, an isomer of Glucose 1-phosphate, or an isomer of Beta-D-glucose 1-phosphate) interacts with UTP and a hydrogen ion in order to produce a uridine diphosphate glucose. This is followed by the interaction of galactose-1-phosphate with an established amount of uridine diphosphate glucose through a galactose-1-phosphate uridylyltransferase, which in turn output a glucose-1-phosphate and a uridine diphosphate galactose. The glucose -1-phosphate is transformed into a uridine diphosphate glucose through UTP--glucose-1-phosphate uridylyltransferase. The product, uridine diphosphate glucose, can undergo a reversible reaction in which it can be turned into uridine diphosphategalactose through an UDP-glucose 4-epimerase, and so the cycle can keep going as long as more lactose or galactose is imported into the cell

References:
PMID 3158881, PMID 8905232, PMID 9278503, PMID 6313347, PMID 17126292, PMID 9097039, PMID 16738553, PMID 1530890